PlantCoreMetabolism v1.3.0 (NAMlab/PlantEd): argininebiosynthesisI
Organism: an organism or community that the file does not name
9 reactions.

- L-ORNITHINE + CARBAMOYL-P ⇌ PROTON + Pi + L-CITRULLINE in the plastid. ORNCARBAMTRANSFER-RXN:Ornithine carbamoyltransferase (EC 2.1.3.3), no gene assigned.
- L-ASPARTATE + L-CITRULLINE + ATP → 1.55 PROTON + AMP + L-ARGININO-SUCCINATE + PPI in the plastid. ARGSUCCINSYN-RXN:argininosuccinate synthetase (EC 6.3.4.5), no gene assigned.
- L-ARGININO-SUCCINATE → 0.07 PROTON + FUM + ARG in the plastid. ARGSUCCINLYA-RXN:Argininosuccinate lyase (EC 4.3.2.1), no gene assigned.
- L-ORNITHINE + CARBAMOYL-P ⇌ PROTON + Pi + L-CITRULLINE in the plastid. ORNCARBAMTRANSFER-RXN:Ornithine carbamoyltransferase (EC 2.1.3.3), no gene assigned.
- L-ASPARTATE + L-CITRULLINE + ATP → L-ARGININO-SUCCINATE + 1.55 PROTON + AMP + PPI in the plastid. ARGSUCCINSYN-RXN:argininosuccinate synthetase (EC 6.3.4.5), no gene assigned.
- L-ARGININO-SUCCINATE → ARG + 0.07 PROTON + FUM in the plastid. ARGSUCCINLYA-RXN:Argininosuccinate lyase (EC 4.3.2.1), no gene assigned.
- L-ORNITHINE + CARBAMOYL-P ⇌ PROTON + Pi + L-CITRULLINE in the plastid. ORNCARBAMTRANSFER-RXN:Ornithine carbamoyltransferase (EC 2.1.3.3), no gene assigned.
- L-ASPARTATE + L-CITRULLINE + ATP → L-ARGININO-SUCCINATE + 1.55 PROTON + AMP + PPI in the plastid. ARGSUCCINSYN-RXN:argininosuccinate synthetase (EC 6.3.4.5), no gene assigned.
- L-ARGININO-SUCCINATE → ARG + 0.07 PROTON + FUM in the plastid. ARGSUCCINLYA-RXN:Argininosuccinate lyase (EC 4.3.2.1), no gene assigned.